# Cardiolipin Biosynthesis CL(11:0/a-13:0/i-16:0/a-21:0) (SMP0186015)

Organism: Homo sapiens
Category: Metabolite Pathway / Metabolic

## Summary
Cardiolipin (CL) is an important component of the inner mitochondrial membrane where it constitutes about 20% of the total lipid composition. It is essential for the optimal function of numerous enzymes that are involved in mitochondrial energy metabolism (Wikipedia). Cardiolipin biosynthesis occurs mainly in the mitochondria, but there also exists an alternative synthesis route for CDP-diacylglycerol that takes place in the endoplasmic reticulum. This second route may supplement this pathway. All membrane-localized enzymes are coloured dark green in the image. First, dihydroxyacetone phosphate (or glycerone phosphate) from glycolysis is used by the cytosolic enzyme glycerol-3-phosphate dehydrogenase [NAD(+)] to synthesize sn-glycerol 3-phosphate. Second, the mitochondrial outer membrane enzyme glycerol-3-phosphate acyltransferase esterifies an acyl-group to the sn-1 position of sn-glycerol 3-phosphate to form 1-acyl-sn-glycerol 3-phosphate (lysophosphatidic acid or LPA). Third, the enzyme 1-acyl-sn-glycerol-3-phosphate acyltransferase converts LPA into phosphatidic acid (PA or 1,2-diacyl-sn-glycerol 3-phosphate) by esterifying an acyl-group to the sn-2 position of the glycerol backbone. PA is then transferred to the inner mitochondrial membrane to continue cardiolipin synthesis. Fourth, magnesium-dependent phosphatidate cytidylyltransferase catalyzes the conversion of PA into CDP-diacylglycerol. Fifth, CDP-diacylglycerol--glycerol-3-phosphate 3-phosphatidyltransferase synthesizes phosphatidylglycerophosphate (PGP). Sixth, phosphatidylglycerophosphatase and protein-tyrosine phosphatase dephosphorylates PGP to form phosphatidylglycerol (PG). Last, cardiolipin synthase catalyzes the synthesis of cardiolipin by transferring a phosphatidyl group from a second CDP-diacylglycerol to PG. It requires a divalent metal cation cofactor.

## Proteins
Glycerol-3-phosphate dehydrogenase [NAD(+)], cytoplasmic (GPD1, P21695); 1-Acyl-sn-glycerol-3-phosphate acyltransferase epsilon (AGPAT5, Q9NUQ2); Phosphatidate cytidylyltransferase 2 (CDS2, O95674); CDP-diacylglycerol--glycerol-3-phosphate 3-phosphatidyltransferase, mitochondrial (PGS1, Q32NB8); Phosphatidylglycerophosphatase and protein-tyrosine phosphatase 1 (PTPMT1, Q8WUK0); Cardiolipin synthase (CRLS1, Q9UJA2); Glycerol-3-phosphate acyltransferase

## Genes in the diagram
GPAM

## Metabolites
Anteisotridecanoyl-CoA; CDP-DG(i-16:0/a-21:0); Coenzyme A; Cytidine monophosphate; Cytidine triphosphate; Dihydroxyacetone phosphate; Glycerol 3-phosphate; Hydrogen Ion; NAD; NADH; PG(16:0/16:0); Phosphate; Pyrophosphate; Undecanoyl-CoA; Water

## Reactions among these elements
1. Dihydroxyacetone phosphate + NADH => Glycerol 3-phosphate + NAD; catalyst: Glycerol-3-phosphate dehydrogenase [NAD(+)], cytoplasmic (GPD1)

## References
PMID 16678169, PMID 21173190, PMID 22409430, PMID 18238778, PMID 16460752, PMID 24549054, PMID 7772607, PMID 14702039, PMID 17974005